TBhypometabat3815Balanced (celawson87/reverseEcology): Polyamine Metabolism|Arginine and Ornithine Degradation
Organism: an organism or community that the file does not name
4 reactions and 7 genes.

- H+ + Ornithine -> CO2 + Putrescine in the cytoplasm. L-Ornithine carboxy-lyase (EC 4.1.1.17), encoded by kb|g.234910.CDS.147.
- H2O + Agmatine -> NH3 + N-Carbamoylputrescine in the cytoplasm. Agmatine iminohydrolase (EC 3.5.3.12), encoded by kb|g.234910.CDS.258 or kb|g.234910.CDS.861 or kb|g.234910.CDS.1121.
- 2 H+ + H2O + N-Carbamoylputrescine -> CO2 + NH3 + Putrescine in the cytoplasm. N-Carbamoylputrescine amidohydrolase (EC 3.5.1.53), encoded by kb|g.234910.CDS.559.
- H2O + Agmatine -> Putrescine + Urea in the cytoplasm. Agmatine amidinohydrolase (EC 3.5.3.11), encoded by kb|g.234910.CDS.872 or kb|g.234910.CDS.1962.

Genes: kb|g.234910.CDS.147, kb|g.234910.CDS.559, kb|g.234910.CDS.258, kb|g.234910.CDS.861, kb|g.234910.CDS.1121, kb|g.234910.CDS.872, kb|g.234910.CDS.1962